Metabolic pathways - Tuwongella immobilis (part 2 of 3)
KEGG pathway tim01100
Organism: Tuwongella immobilis (Prokaryotes > Bacteria > Planctomycetota > Tuwongella)
The steps and any description are KEGG's general ones. This genome's genes are matched to them by orthology.
Only part of this genome's gene assignments is listed here.

## Further reactions
  (S)-3-Hydroxytetradecanoyl-CoA <=> 3-Oxotetradecanoyl-CoA. (S)-3-Hydroxytetradecanoyl-CoA + NAD+ <=> 3-Oxotetradecanoyl-CoA + NADH (R04739, EC 1.1.1.35). Catalysed by 3-hydroxyacyl-CoA dehydrogenase / enoyl-CoA hydratase / 3-hydroxybutyryl-CoA epimerase: GMBLW1_11530.
  2-trans-Dodecenoyl-CoA <=> (S)-3-Hydroxydodecanoyl-CoA. (S)-3-Hydroxydodecanoyl-CoA <=> 2-trans-Dodecenoyl-CoA + H2O (R04170, EC 4.2.1.17). Catalysed by 3-hydroxyacyl-CoA dehydrogenase / enoyl-CoA hydratase / 3-hydroxybutyryl-CoA epimerase: GMBLW1_11530.
  (S)-3-Hydroxydodecanoyl-CoA <=> 3-Oxododecanoyl-CoA. (S)-3-Hydroxydodecanoyl-CoA + NAD+ <=> 3-Oxododecanoyl-CoA + NADH + H+ (R04741, EC 1.1.1.35). Catalysed by 3-hydroxyacyl-CoA dehydrogenase / enoyl-CoA hydratase / 3-hydroxybutyryl-CoA epimerase: GMBLW1_11530.
  trans-Dec-2-enoyl-CoA <=> (S)-Hydroxydecanoyl-CoA. (S)-Hydroxydecanoyl-CoA <=> trans-Dec-2-enoyl-CoA + H2O (R04744, EC 4.2.1.17). Catalysed by 3-hydroxyacyl-CoA dehydrogenase / enoyl-CoA hydratase / 3-hydroxybutyryl-CoA epimerase: GMBLW1_11530.
  trans-Oct-2-enoyl-CoA <=> (S)-3-Hydroxyoctanoyl-CoA. (S)-3-Hydroxyoctanoyl-CoA <=> trans-Oct-2-enoyl-CoA + H2O (R04746, EC 4.2.1.17). Catalysed by 3-hydroxyacyl-CoA dehydrogenase / enoyl-CoA hydratase / 3-hydroxybutyryl-CoA epimerase: GMBLW1_11530.
  (S)-3-Hydroxyoctanoyl-CoA <=> 3-Oxooctanoyl-CoA. (S)-3-Hydroxyoctanoyl-CoA + NAD+ <=> 3-Oxooctanoyl-CoA + NADH + H+ (R04745, EC 1.1.1.35). Catalysed by 3-hydroxyacyl-CoA dehydrogenase / enoyl-CoA hydratase / 3-hydroxybutyryl-CoA epimerase: GMBLW1_11530.
  trans-Hex-2-enoyl-CoA <=> (S)-Hydroxyhexanoyl-CoA. (S)-Hydroxyhexanoyl-CoA <=> trans-Hex-2-enoyl-CoA + H2O (R04749, EC 4.2.1.17). Catalysed by 3-hydroxyacyl-CoA dehydrogenase / enoyl-CoA hydratase / 3-hydroxybutyryl-CoA epimerase: GMBLW1_11530.
  (S)-Hydroxyhexanoyl-CoA <=> 3-Oxohexanoyl-CoA. (S)-Hydroxyhexanoyl-CoA + NAD+ <=> 3-Oxohexanoyl-CoA + NADH + H+ (R04748, EC 1.1.1.35). Catalysed by 3-hydroxyacyl-CoA dehydrogenase / enoyl-CoA hydratase / 3-hydroxybutyryl-CoA epimerase: GMBLW1_11530.
  Crotonoyl-CoA <=> (S)-3-Hydroxybutanoyl-CoA. (S)-3-Hydroxybutanoyl-CoA <=> Crotonoyl-CoA + H2O (R03026, EC 4.2.1.17). Catalysed by 3-hydroxyacyl-CoA dehydrogenase / enoyl-CoA hydratase / 3-hydroxybutyryl-CoA epimerase: GMBLW1_11530.
  (S)-3-Hydroxybutanoyl-CoA <=> Acetoacetyl-CoA. (S)-3-Hydroxybutanoyl-CoA + NAD+ <=> Acetoacetyl-CoA + NADH + H+ (R01975, EC 1.1.1.35). Catalysed by 3-hydroxyacyl-CoA dehydrogenase / enoyl-CoA hydratase / 3-hydroxybutyryl-CoA epimerase: GMBLW1_11530.
  Acetyl-CoA <=> Malonyl-CoA. ATP + Acetyl-CoA + HCO3- <=> ADP + Orthophosphate + Malonyl-CoA (R00742, EC 6.4.1.2). Catalysed by acetyl-CoA carboxylase, biotin carboxylase subunit: GMBLW1_42460; acetyl-CoA carboxylase carboxyl transferase subunit alpha: GMBLW1_08470.
  3-Hydroxypropionyl-CoA <=> Propenoyl-CoA. 3-Hydroxypropionyl-CoA <=> Propenoyl-CoA + H2O (R03045, EC 4.2.1.17). Catalysed by 3-hydroxyacyl-CoA dehydrogenase / enoyl-CoA hydratase / 3-hydroxybutyryl-CoA epimerase: GMBLW1_11530.
  Succinate semialdehyde <=> 4-Hydroxybutanoic acid. 4-Hydroxybutanoic acid + NADP+ <=> Succinate semialdehyde + H+ + NADPH (R09281, EC 1.1.1.-). Catalysed by succinate semialdehyde reductase (NADPH): GMBLW1_43930.
  Pyruvate <=> Phosphoenolpyruvate. ATP + Pyruvate + Orthophosphate <=> AMP + Phosphoenolpyruvate + Diphosphate (R00206, EC 2.7.9.1). Catalysed by pyruvate, orthophosphate dikinase: GMBLW1_00470.
  (R)-3-Hydroxybutanoyl-CoA <=> Crotonoyl-CoA. (R)-3-Hydroxybutanoyl-CoA <=> Crotonoyl-CoA + H2O (R03027, EC 4.2.1.55). Catalysed by 3-hydroxybutyryl-CoA dehydratase: GMBLW1_02750.
  2-Oxoglutarate <=> L-Glutamate. L-Glutamate + NADP+ + H2O <=> 2-Oxoglutarate + Ammonia + NADPH + H+ (R00248, EC 1.4.1.3). Catalysed by glutamate dehydrogenase (NAD(P)+): GMBLW1_47420.
  D-Ribose 5-phosphate <=> D-Ribulose 5-phosphate (R01056, EC 5.3.1.6). Catalysed by ribose 5-phosphate isomerase B: GMBLW1_17540, GMBLW1_39200.
  Uroporphyrinogen III <=> Precorrin 2. 2 S-Adenosyl-L-methionine + Uroporphyrinogen III <=> 2 S-Adenosyl-L-homocysteine + Precorrin 2 (R03194, EC 2.1.1.107). Catalysed by uroporphyrinogen III methyltransferase / synthase: GMBLW1_00510.
  5'-Phosphoribosylglycinamide <=> 5'-Phosphoribosyl-N-formylglycinamide. 10-Formyltetrahydrofolate + 5'-Phosphoribosylglycinamide <=> Tetrahydrofolate + 5'-Phosphoribosyl-N-formylglycinamide (R04325, EC 2.1.2.2). Catalysed by phosphoribosylglycinamide formyltransferase 1: GMBLW1_13370.
  5'-Phosphoribosyl-N-formylglycinamide <=> 2-(Formamido)-N1-(5'-phosphoribosyl)acetamidine. ATP + 5'-Phosphoribosyl-N-formylglycinamide + L-Glutamine + H2O <=> ADP + Orthophosphate + 2-(Formamido)-N1-(5'-phosphoribosyl)acetamidine + L-Glutamate (R04463, EC 6.3.5.3). Catalysed by phosphoribosylformylglycinamidine synthase subunit PurSL: GMBLW1_22820.
  Pyruvate <=> (S)-2-Acetolactate. (S)-2-Acetolactate + CO2 <=> 2 Pyruvate (R00226, EC 2.2.1.6). Catalysed by acetolactate synthase I/II/III large subunit: GMBLW1_08010, GMBLW1_43820; acetolactate synthase I/III small subunit: GMBLW1_36440.
  (R)-2,3-Dihydroxy-3-methylbutanoate <=> 3-Methyl-2-oxobutanoic acid. (R)-2,3-Dihydroxy-3-methylbutanoate <=> 3-Methyl-2-oxobutanoic acid + H2O (R04441, EC 4.2.1.9). Catalysed by dihydroxy-acid dehydratase: GMBLW1_15940.
  5-Aminopentanoate <=> 5-Oxopentanoate. 5-Aminopentanoate + 2-Oxoglutarate <=> 5-Oxopentanoate + L-Glutamate (R02274, EC 2.6.1.48). Catalysed by 4-aminobutyrate aminotransferase / (S)-3-amino-2-methylpropionate transaminase / 5-aminovalerate transaminase: GMBLW1_08420.
  5-Oxopentanoate <=> Glutarate. 5-Oxopentanoate + NAD+ + H2O <=> Glutarate + NADH + H+ (R02401, EC 1.2.1.20). Catalysed by succinate-semialdehyde dehydrogenase / glutarate-semialdehyde dehydrogenase: GMBLW1_32920.
  L-2-Aminoadipate <=> 2-Oxoadipate. L-2-Aminoadipate + 2-Oxoglutarate <=> 2-Oxoadipate + L-Glutamate (R01939, EC 2.6.1.39). Catalysed by 2-aminoadipate transaminase: GMBLW1_49910.
  5-(5-Phospho-D-ribosylaminoformimino)-1-(5-phosphoribosyl)-imidazole-4-carboxamide <=> N-(5'-Phospho-D-1'-ribulosylformimino)-5-amino-1-(5''-phospho-D-ribosyl)-4-imidazolecarboxamide (R04640, EC 5.3.1.16). Catalysed by phosphoribosylformimino-5-aminoimidazole carboxamide ribotide isomerase: GMBLW1_06500.
  2,3,2'3'-Tetrakis(3-hydroxytetradecanoyl)-D-glucosaminyl-1,6-beta-D-glucosamine 1,4'-bisphosphate <=> 3-Deoxy-D-manno-octulosonyl-lipid IV(A). 2,3,2'3'-Tetrakis(3-hydroxytetradecanoyl)-D-glucosaminyl-1,6-beta-D-glucosamine 1,4'-bisphosphate + CMP-3-deoxy-D-manno-octulosonate <=> 3-Deoxy-D-manno-octulosonyl-lipid IV(A) + CMP (R04658, EC 2.4.99.12). Catalysed by 3-deoxy-D-manno-octulosonic-acid transferase: GMBLW1_45080.
  3-Deoxy-D-manno-octulosonyl-lipid IV(A) <=> KDO2-lipid IVA. 3-Deoxy-D-manno-octulosonyl-lipid IV(A) + CMP-3-deoxy-D-manno-octulosonate <=> KDO2-lipid IVA + CMP (R05074, EC 2.4.99.13). Catalysed by 3-deoxy-D-manno-octulosonic-acid transferase: GMBLW1_45080.
  KDO2-lipid IVA <=> Lauroyl-KDO2-lipid IV(A). Dodecanoyl-[acyl-carrier protein] + KDO2-lipid IVA <=> Lauroyl-KDO2-lipid IV(A) + Acyl-carrier protein (R05146, EC 2.3.1.241). Catalysed by Kdo2-lipid IVA lauroyltransferase/acyltransferase: GMBLW1_10230.
  alpha-D-Glucose 6-phosphate <=> beta-D-Glucose 6-phosphate (R02739, EC 5.3.1.9). Catalysed by glucose-6-phosphate isomerase: GMBLW1_23610, GMBLW1_30720.
  5-Aminolevulinate <=> Porphobilinogen. 2 5-Aminolevulinate <=> Porphobilinogen + 2 H2O (R00036, EC 4.2.1.24). Catalysed by porphobilinogen synthase: GMBLW1_17120.
  Hydroxymethylbilane <=> Uroporphyrinogen III. Hydroxymethylbilane <=> Uroporphyrinogen III + H2O (R03165, EC 4.2.1.75). Catalysed by uroporphyrinogen III methyltransferase / synthase: GMBLW1_00510.
  2-Phosphoglycolate <=> Glycolate. 2-Phosphoglycolate + H2O <=> Glycolate + Orthophosphate (R01334, EC 3.1.3.18). Catalysed by phosphoglycolate phosphatase: GMBLW1_34490, GMBLW1_37710.
  Glycolate + Oxygen <=> Glyoxylate + Hydrogen peroxide (R00475, EC 1.1.3.15). Catalysed by glycolate dehydrogenase FAD-linked subunit: GMBLW1_12010; glycolate dehydrogenase FAD-binding subunit: GMBLW1_12020; glycolate dehydrogenase iron-sulfur subunit: GMBLW1_12030.
  Glyoxylate + L-Glutamate <=> 2-Oxoglutarate + Glycine. Glycine + 2-Oxoglutarate <=> Glyoxylate + L-Glutamate (R00372, EC 2.6.1.44, 2.6.1.-). Catalysed by alanine-glyoxylate transaminase / serine-glyoxylate transaminase / serine-pyruvate transaminase: GMBLW1_44760; 2-aminoadipate transaminase: GMBLW1_49910.
  Glyoxylate <=> Glycine. L-Alanine + Glyoxylate <=> Pyruvate + Glycine (R00369, EC 2.6.1.44, 2.6.1.-). Catalysed by alanine-glyoxylate transaminase / serine-glyoxylate transaminase / serine-pyruvate transaminase: GMBLW1_44760; 2-aminoadipate transaminase: GMBLW1_49910.
  GTP <=> 2,5-Diamino-6-(5-phospho-D-ribosylamino)pyrimidin-4(3H)-one. GTP + 4 H2O <=> Formate + 2,5-Diamino-6-(5-phospho-D-ribosylamino)pyrimidin-4(3H)-one + 2 Orthophosphate (R00425, EC 3.5.4.25). Catalysed by 3,4-dihydroxy 2-butanone 4-phosphate synthase / GTP cyclohydrolase II: GMBLW1_51520.
  D-Ribulose 5-phosphate <=> L-3,4-Dihydroxybutan-2-one 4-phosphate. D-Ribulose 5-phosphate <=> L-3,4-Dihydroxybutan-2-one 4-phosphate + Formate (R07281, EC 4.1.99.12). Catalysed by 3,4-dihydroxy 2-butanone 4-phosphate synthase / GTP cyclohydrolase II: GMBLW1_51520.
  Riboflavin <=> FMN. ATP + Riboflavin <=> ADP + FMN (R00549, EC 2.7.1.26). Catalysed by riboflavin kinase / FMN adenylyltransferase: GMBLW1_43630.
  FMN <=> FAD. ATP + FMN <=> Diphosphate + FAD (R00161, EC 2.7.7.2). Catalysed by riboflavin kinase / FMN adenylyltransferase: GMBLW1_43630.
  Demethylmenaquinol <=> Menaquinol. Demethylmenaquinol + S-Adenosyl-L-methionine <=> Menaquinol + S-Adenosyl-L-homocysteine (R09736, EC 2.1.1.163). Catalysed by demethylmenaquinone methyltransferase / 2-methoxy-6-polyprenyl-1,4-benzoquinol methylase: GMBLW1_47300.
  4-Hydroxy-3-polyprenylbenzoate <=> 2-Polyprenylphenol. 2-Polyprenylphenol + CO2 <=> 4-Hydroxy-3-polyprenylbenzoate (R04985, EC 4.1.1.98). Catalysed by 4-hydroxy-3-polyprenylbenzoate decarboxylase: GMBLW1_00900.
  2-Methoxy-6-all-trans-polyprenyl-1,4-benzoquinol <=> 5-Methoxy-2-methyl-3-(all-trans-polyprenyl)benzene-1,4-diol. S-Adenosyl-L-methionine + 2-Methoxy-6-all-trans-polyprenyl-1,4-benzoquinol <=> S-Adenosyl-L-homocysteine + 5-Methoxy-2-methyl-3-(all-trans-polyprenyl)benzene-1,4-diol (R09737, EC 2.1.1.201). Catalysed by demethylmenaquinone methyltransferase / 2-methoxy-6-polyprenyl-1,4-benzoquinol methylase: GMBLW1_47300.
  D-Xylulose <=> D-Xylulose 5-phosphate. ATP + D-Xylulose <=> ADP + D-Xylulose 5-phosphate (R01639, EC 2.7.1.17). Catalysed by xylulokinase: GMBLW1_22980.
  N-Succinyl-2-L-amino-6-oxoheptanedioate <=> N-Succinyl-LL-2,6-diaminoheptanedioate. N-Succinyl-LL-2,6-diaminoheptanedioate + 2-Oxoglutarate <=> N-Succinyl-2-L-amino-6-oxoheptanedioate + L-Glutamate (R04475, EC 2.6.1.17). Catalysed by acetylornithine/N-succinyldiaminopimelate aminotransferase: GMBLW1_38330.
  (GlcA)2 (GlcN)1 (GlcNAc)1 (LIdoA)1 (S)4 <=> (GlcA)2 (GlcN)1 (GlcNAc)1 (LIdoA)1 (S)3. G13034 + H2O <=> G13035 + Sulfate (R07812, EC 3.1.6.13). Catalysed by iduronate 2-sulfatase: GMBLW1_10970.
  5-Carboxy-2-pentenoyl-CoA <=> (3S)-3-Hydroxyadipyl-CoA. 5-Carboxy-2-pentenoyl-CoA + H2O <=> (3S)-3-Hydroxyadipyl-CoA (R06942, EC 4.2.1.17). Catalysed by 3-hydroxyacyl-CoA dehydrogenase / enoyl-CoA hydratase / 3-hydroxybutyryl-CoA epimerase: GMBLW1_11530.
  (3S)-3-Hydroxyadipyl-CoA <=> 3-Oxoadipyl-CoA. (3S)-3-Hydroxyadipyl-CoA + NAD+ <=> 3-Oxoadipyl-CoA + NADH + H+ (R06941, EC 1.1.1.35). Catalysed by 3-hydroxyacyl-CoA dehydrogenase / enoyl-CoA hydratase / 3-hydroxybutyryl-CoA epimerase: GMBLW1_11530.
  ADP <=> dADP. dADP + Thioredoxin disulfide + H2O <=> Thioredoxin + ADP (R02017, EC 1.17.4.1). Catalysed by ribonucleoside-diphosphate reductase alpha chain: GMBLW1_18770.
  GDP <=> dGDP. dGDP + Thioredoxin disulfide + H2O <=> GDP + Thioredoxin (R02019, EC 1.17.4.1). Catalysed by ribonucleoside-diphosphate reductase alpha chain: GMBLW1_18770.
  CDP <=> dCDP. dCDP + Thioredoxin disulfide + H2O <=> Thioredoxin + CDP (R02024, EC 1.17.4.1). Catalysed by ribonucleoside-diphosphate reductase alpha chain: GMBLW1_18770.
  UDP <=> dUDP. dUDP + Thioredoxin disulfide + H2O <=> Thioredoxin + UDP (R02018, EC 1.17.4.1). Catalysed by ribonucleoside-diphosphate reductase alpha chain: GMBLW1_18770.
  [Dihydrolipoyllysine-residue (2-methylpropanoyl)transferase] S-(3-methylbutanoyl)dihydrolipoyllysine <=> 3-Methylbutanoyl-CoA + Enzyme N6-(dihydrolipoyl)lysine. 3-Methylbutanoyl-CoA + Enzyme N6-(dihydrolipoyl)lysine <=> CoA + [Dihydrolipoyllysine-residue (2-methylpropanoyl)transferase] S-(3-methylbutanoyl)dihydrolipoyllysine (R04097, EC 2.3.1.168). Catalysed by 2-oxoisovalerate dehydrogenase E2 component (dihydrolipoyl transacylase): GMBLW1_18390.
  Oxaloacetate <=> Phosphoenolpyruvate. ATP + Oxaloacetate <=> ADP + Phosphoenolpyruvate + CO2 (R00341, EC 4.1.1.49). Catalysed by phosphoenolpyruvate carboxykinase (ATP): GMBLW1_07080.
  2-C-Methyl-D-erythritol 4-phosphate <=> 4-(Cytidine 5'-diphospho)-2-C-methyl-D-erythritol. 2-C-Methyl-D-erythritol 4-phosphate + CTP <=> 4-(Cytidine 5'-diphospho)-2-C-methyl-D-erythritol + Diphosphate (R05633, EC 2.7.7.60). Catalysed by 2-C-methyl-D-erythritol 4-phosphate cytidylyltransferase: GMBLW1_24700.
  L-Glutamate <=> N-Acetyl-L-glutamate. Acetyl-CoA + L-Glutamate <=> CoA + N-Acetyl-L-glutamate (R00259, EC 2.3.1.1). Catalysed by amino-acid N-acetyltransferase: GMBLW1_28660.
  N-Acetyl-L-glutamate 5-semialdehyde <=> N-Acetylornithine. N-Acetylornithine + 2-Oxoglutarate <=> N-Acetyl-L-glutamate 5-semialdehyde + L-Glutamate (R02283, EC 2.6.1.11). Catalysed by acetylornithine/N-succinyldiaminopimelate aminotransferase: GMBLW1_38330.
  Anthraniloyl-CoA <=> 2-Methylquinolin-4-ol. Anthraniloyl-CoA + 2 Malonyl-CoA <=> 2-Methylquinolin-4-ol + 3 CO2 + 3 CoA (R12049, EC 2.3.1.-). Catalysed by acyl carrier protein: GMBLW1_48930.
  (R)-4'-Phosphopantothenoyl-L-cysteine <=> Pantetheine 4'-phosphate. (R)-4'-Phosphopantothenoyl-L-cysteine <=> Pantetheine 4'-phosphate + CO2 (R03269, EC 4.1.1.36). Catalysed by phosphopantothenoylcysteine decarboxylase: GMBLW1_36750.
  Acetate <=> Acetyl-CoA. ATP + Acetate + CoA <=> AMP + Diphosphate + Acetyl-CoA (R00235, EC 6.2.1.1). Catalysed by acetyl-CoA synthetase: GMBLW1_39510.
  L-Gulonate <=> L-Gulono-1,4-lactone. L-Gulono-1,4-lactone + H2O <=> L-Gulonate (R02933, EC 3.1.1.17). Catalysed by gluconolactonase: GMBLW1_20020, GMBLW1_27150, GMBLW1_42650, GMBLW1_51740.
  2-Dehydro-3-deoxy-6-phospho-D-gluconate <=> D-Glyceraldehyde 3-phosphate + Pyruvate (R05605, EC 4.1.2.14). Catalysed by 2-dehydro-3-deoxyphosphogluconate aldolase / (4S)-4-hydroxy-2-oxoglutarate aldolase: GMBLW1_20740.
  IMP <=> Inosine. IMP + H2O <=> Inosine + Orthophosphate (R01126, EC 3.1.3.5). Catalysed by 5'-nucleotidase: GMBLW1_11190.
  AMP <=> Adenosine. AMP + H2O <=> Adenosine + Orthophosphate (R00183, EC 3.1.3.5). Catalysed by 5'-nucleotidase: GMBLW1_11190.
  2-trans,6-trans-Farnesal <=> Farnesoic acid. 2-trans,6-trans-Farnesal + NAD+ + H2O <=> Farnesoic acid + NADH + H+ (R08146, EC 1.2.1.3). Catalysed by aldehyde dehydrogenase (NAD+): GMBLW1_46470.
  Pimeloyl-[acyl-carrier protein] <=> 8-Amino-7-oxononanoate. Pimeloyl-[acyl-carrier protein] + L-Alanine <=> 8-Amino-7-oxononanoate + Acyl-carrier protein + CO2 (R10124, EC 2.3.1.47). Catalysed by 8-amino-7-oxononanoate synthase: GMBLW1_46860.
  Pimeloyl-CoA <=> 8-Amino-7-oxononanoate. Pimeloyl-CoA + L-Alanine <=> 8-Amino-7-oxononanoate + CoA + CO2 (R03210, EC 2.3.1.47). Catalysed by 8-amino-7-oxononanoate synthase: GMBLW1_46860.
  Maleic acid <=> Fumarate (R01087, EC 5.2.1.1). Catalysed by maleate isomerase: GMBLW1_46550.
  Starch <=> Maltodextrin. Starch + n H2O <=> (n+1) Maltodextrin (R11261, EC 3.2.1.68). Catalysed by isoamylase: GMBLW1_41470.
  S-Adenosyl-L-methionine <=> S-Adenosyl-L-homocysteine (R10404, EC 2.1.1.-). Catalysed by putative AdoMet-dependent methyltransferase: GMBLW1_33450.
  L-Cystathionine <=> L-Cysteine. L-Cystathionine + H2O <=> L-Cysteine + Ammonia + 2-Oxobutanoate (R01001, EC 4.4.1.1). Catalysed by cystathionine gamma-lyase: GMBLW1_32860, GMBLW1_42540.
  7,8-Dihydroneopterin 3'-triphosphate <=> 6-Pyruvoyltetrahydropterin. 7,8-Dihydroneopterin 3'-triphosphate <=> 6-Pyruvoyltetrahydropterin + Triphosphate (R04286, EC 4.2.3.12). Catalysed by 6-pyruvoyltetrahydropterin/6-carboxytetrahydropterin synthase: GMBLW1_07600, GMBLW1_24460.
  dTMP <=> dTDP. ATP + dTMP <=> ADP + dTDP (R02094, EC 2.7.4.9). Catalysed by dTMP kinase: GMBLW1_08290.
  [5-(Aminomethyl)furan-3-yl]methyl phosphate <=> [5-(Aminomethyl)furan-3-yl]methyl diphosphate. [5-(Aminomethyl)furan-3-yl]methyl phosphate + ATP <=> [5-(Aminomethyl)furan-3-yl]methyl diphosphate + ADP (R11039, EC 2.7.4.31). Catalysed by 5-(aminomethyl)-3-furanmethanol phosphate kinase: GMBLW1_27900.
  Tyramine <=> gamma-Glutamyltyramine. ATP + Tyramine + L-Glutamate <=> ADP + Orthophosphate + gamma-Glutamyltyramine (R10902, EC 6.3.4.24). Catalysed by tyramine---L-glutamate ligase: GMBLW1_22340.
  Chorismate <=> 3-[(1-Carboxyvinyl)oxy]benzoate. Chorismate <=> 3-[(1-Carboxyvinyl)oxy]benzoate + H2O (R10666, EC 4.2.1.151). Catalysed by chorismate dehydratase: GMBLW1_48060.
  Cyclic dehypoxanthine futalosine <=> 1,4-Dihydroxy-6-naphthoate. Cyclic dehypoxanthine futalosine <=> 1,4-Dihydroxy-6-naphthoate + Glycerone (R08589, EC 4.1.99.29). Catalysed by 5,8-dihydroxy-2-naphthoate synthase: GMBLW1_41040.
  Ammonia <=> L-Glutamine. ATP + L-Glutamate + Ammonia <=> ADP + Orthophosphate + L-Glutamine (R00253, EC 6.3.1.2). Catalysed by glutamine synthetase: GMBLW1_03090, GMBLW1_03100.
  L-Arginine <=> CO2 + Ammonia. L-Arginine + 2 H2O <=> L-Ornithine + CO2 + 2 Ammonia (R13308, EC 3.5.3.27). Catalysed by arginine dihydrolase: GMBLW1_32500.
  Anthranilate <=> N-(5-Phospho-D-ribosyl)anthranilate. N-(5-Phospho-D-ribosyl)anthranilate + Diphosphate <=> Anthranilate + 5-Phospho-alpha-D-ribose 1-diphosphate (R01073, EC 2.4.2.18). Catalysed by anthranilate phosphoribosyltransferase: GMBLW1_11930.
  (2R)-3-Sulfolactate <=> 3-Sulfopyruvate. (2R)-3-Sulfolactate + NAD+ <=> 3-Sulfopyruvate + NADH + H+ (R07136, EC 1.1.1.37). Catalysed by malate dehydrogenase: GMBLW1_19910.
  Sedoheptulose 7-phosphate <=> D-glycero-beta-D-manno-Heptose 7-phosphate (R05645, EC 5.3.1.28). Catalysed by D-sedoheptulose 7-phosphate isomerase: GMBLW1_03560.
  L-Ribulose 5-phosphate <=> D-Xylulose 5-phosphate (R05850, EC 5.1.3.4). Catalysed by L-ribulose-5-phosphate 4-epimerase: GMBLW1_01640.
  (GalNAc)2 (GlcA)1 (LIdoA)1 (S)3 <=> (GalNAc)2 (GlcA)1 (LIdoA)1 (S)2. G13041 + H2O <=> G13042 + Sulfate (R07821, EC 3.1.6.13). Catalysed by iduronate 2-sulfatase: GMBLW1_10970.
  Acetyl-CoA + Malonyl-[acyl-carrier protein] <=> Acetoacetyl-[acp]. Acetyl-CoA + Malonyl-[acyl-carrier protein] <=> Acetoacetyl-[acp] + CoA + CO2 (R10707, EC 2.3.1.180). Catalysed by 3-oxoacyl-[acyl-carrier-protein] synthase III: GMBLW1_39460.
  L-Serine <=> Pyruvate. L-Serine <=> Pyruvate + Ammonia (R00220, EC 4.3.1.19). Catalysed by threonine dehydratase: GMBLW1_49070.
  3-Aminopropanal <=> beta-Alanine. 3-Aminopropanal + NAD+ + H2O <=> beta-Alanine + NADH + H+ (R00904, EC 1.2.1.3). Catalysed by aldehyde dehydrogenase (NAD+): GMBLW1_46470.
  D-Glucose 1-phosphate <=> dTDP-glucose. dTTP + D-Glucose 1-phosphate <=> Diphosphate + dTDP-glucose (R02328, EC 2.7.7.24). Catalysed by glucose-1-phosphate thymidylyltransferase: GMBLW1_05080.
  AMP <=> ADP. ATP + AMP <=> 2 ADP (R00127, EC 2.7.4.3). Catalysed by adenylate kinase: GMBLW1_12530.
  N4-Acetylaminobutanal <=> 4-Acetamidobutanoate. N4-Acetylaminobutanal + NAD+ + H2O <=> 4-Acetamidobutanoate + NADH + H+ (R05050, EC 1.2.1.3). Catalysed by aldehyde dehydrogenase (NAD+): GMBLW1_46470.
  (R)-2-Methylmalate <=> 2-Methylmaleate. (R)-2-Methylmalate <=> 2-Methylmaleate + H2O (R03896, EC 4.2.1.35). Catalysed by 3-isopropylmalate/(R)-2-methylmalate dehydratase large subunit: GMBLW1_11400; 3-isopropylmalate/(R)-2-methylmalate dehydratase small subunit: GMBLW1_05600.
  2-Methylmaleate <=> D-erythro-3-Methylmalate. 2-Methylmaleate + H2O <=> D-erythro-3-Methylmalate (R03898, EC 4.2.1.35). Catalysed by 3-isopropylmalate/(R)-2-methylmalate dehydratase large subunit: GMBLW1_11400; 3-isopropylmalate/(R)-2-methylmalate dehydratase small subunit: GMBLW1_05600.
  2,5-Dioxopentanoate <=> 2-Oxoglutarate. 2,5-Dioxopentanoate + NADP+ + H2O <=> 2-Oxoglutarate + NADPH + H+ (R00264, EC 1.2.1.3). Catalysed by aldehyde dehydrogenase (NAD+): GMBLW1_46470.
  GMP <=> Guanosine. GMP + H2O <=> Guanosine + Orthophosphate (R01227, EC 3.1.3.5). Catalysed by 5'-nucleotidase: GMBLW1_11190.
  Sedoheptulose 7-phosphate <=> D-glycero-alpha-D-manno-Heptose 7-phosphate (R09769, EC 5.3.1.28). Catalysed by D-sedoheptulose 7-phosphate isomerase: GMBLW1_03560.
  delta-Carotene <=> alpha-Carotene (R06962, EC 5.5.1.19). Catalysed by lycopene beta-cyclase: GMBLW1_12220.
  Chorismate <=> Prephenate (R01715, EC 5.4.99.5). Catalysed by chorismate mutase / prephenate dehydratase: GMBLW1_50100.
  Prephenate <=> Phenylpyruvate. Prephenate <=> Phenylpyruvate + H2O + CO2 (R01373, EC 4.2.1.51). Catalysed by chorismate mutase / prephenate dehydratase: GMBLW1_50100.
  alpha-D-Glucose 6-phosphate <=> D-Glucose 1-phosphate. D-Glucose 1-phosphate <=> alpha-D-Glucose 6-phosphate (R00959, EC 5.4.2.2). Catalysed by phosphoglucomutase: GMBLW1_49730.
  L-Arogenate <=> L-Phenylalanine. L-Arogenate <=> L-Phenylalanine + H2O + CO2 (R00691, EC 4.2.1.51). Catalysed by chorismate mutase / prephenate dehydratase: GMBLW1_50100.
  D-Glucose 1-phosphate <=> D-Glucose 6-phosphate (R08639, EC 5.4.2.2). Catalysed by phosphoglucomutase: GMBLW1_49730.
  Hexadecanoic acid <=> Palmitoyl-CoA. ATP + Hexadecanoic acid + CoA <=> AMP + Palmitoyl-CoA + Diphosphate (R01280, EC 6.2.1.3). Catalysed by long-chain-fatty-acid---CoA ligase: GMBLW1_35490.
  Ubiquinone + NADH + H+ => Ubiquinol + NAD+. Ubiquinone + NADH + H+ + 4 H+ <=> Ubiquinol + NAD+ + 4 H+ (R11945, EC 7.1.1.2). Catalysed by NADH-quinone oxidoreductase subunit A: GMBLW1_19100, GMBLW1_30700; NADH-quinone oxidoreductase subunit B: GMBLW1_19080, GMBLW1_30690; NADH-quinone oxidoreductase subunit C: GMBLW1_19070, GMBLW1_30680; NADH-quinone oxidoreductase subunit D: GMBLW1_19060, GMBLW1_30670; NADH-quinone oxidoreductase subunit E: GMBLW1_30660; NADH-quinone oxidoreductase subunit F: GMBLW1_30650; NADH-quinone oxidoreductase subunit G: GMBLW1_30630; NADH-quinone oxidoreductase subunit H: GMBLW1_07770, GMBLW1_30620; NADH-quinone oxidoreductase subunit I: GMBLW1_19110, GMBLW1_30610; NADH-quinone oxidoreductase subunit J: GMBLW1_30600; NADH-quinone oxidoreductase subunit K: GMBLW1_30590; NADH-quinone oxidoreductase subunit L: GMBLW1_07800, GMBLW1_27920, GMBLW1_30580; NADH-quinone oxidoreductase subunit M: GMBLW1_07810, GMBLW1_30570; NADH-quinone oxidoreductase subunit N: GMBLW1_30560; NAD(P)H-quinone oxidoreductase subunit 4L: GMBLW1_07790.
  2-Oxoadipate <=> Glutaryl-CoA. 2-Oxoadipate + CoA + NAD+ <=> Glutaryl-CoA + CO2 + NADH + H+ (R01933, EC 1.2.1.-). Catalysed by dihydrolipoyl dehydrogenase: GMBLW1_06560, GMBLW1_45090.
  Acyl-carrier protein <=> Pantetheine 4'-phosphate. Acyl-carrier protein + H2O <=> Pantetheine 4'-phosphate + Apo-[acyl-carrier protein] (R01623, EC 3.1.4.14). Catalysed by acyl carrier protein phosphodiesterase: GMBLW1_09930.
  (S)-3-Hydroxybutanoyl-CoA <=> (R)-3-Hydroxybutanoyl-CoA (R03276, EC 5.1.2.3). Catalysed by 3-hydroxyacyl-CoA dehydrogenase / enoyl-CoA hydratase / 3-hydroxybutyryl-CoA epimerase: GMBLW1_11530.
  3-Oxopropanoate <=> beta-Alanine. beta-Alanine + 2-Oxoglutarate <=> 3-Oxopropanoate + L-Glutamate (R00908, EC 2.6.1.19). Catalysed by 4-aminobutyrate aminotransferase / (S)-3-amino-2-methylpropionate transaminase / 5-aminovalerate transaminase: GMBLW1_08420.
  Propanoyl-CoA <=> Enzyme N6-(S-propyldihydrolipoyl)lysine. Propanoyl-CoA + Enzyme N6-(dihydrolipoyl)lysine <=> CoA + Enzyme N6-(S-propyldihydrolipoyl)lysine (R10998, EC 2.3.1.168). Catalysed by 2-oxoisovalerate dehydrogenase E2 component (dihydrolipoyl transacylase): GMBLW1_18390.
  2-Oxoglutarate <=> L-Glutamate. L-Glutamate + NAD+ + H2O <=> 2-Oxoglutarate + Ammonia + NADH + H+ (R00243, EC 1.4.1.3). Catalysed by glutamate dehydrogenase (NAD(P)+): GMBLW1_47420.
  Glyoxylate <=> Glycolate. Glycolate + Acceptor <=> Glyoxylate + Reduced acceptor (R00476, EC 1.1.99.14). Catalysed by glycolate dehydrogenase FAD-linked subunit: GMBLW1_12010; glycolate dehydrogenase FAD-binding subunit: GMBLW1_12020; glycolate dehydrogenase iron-sulfur subunit: GMBLW1_12030.
  L-Serine + Glyoxylate <=> Glycine + Hydroxypyruvate. L-Serine + Pyruvate <=> Hydroxypyruvate + L-Alanine (R00585, EC 2.6.1.51). Catalysed by alanine-glyoxylate transaminase / serine-glyoxylate transaminase / serine-pyruvate transaminase: GMBLW1_44760.
  Hydroxypyruvate <=> 2-Hydroxy-3-oxopropanoate (R01394, EC 5.3.1.22). Catalysed by hydroxypyruvate isomerase: GMBLW1_13580.
  Pyruvate <=> (S)-Lactate. (S)-Lactate + 2 Ferricytochrome c <=> Pyruvate + 2 Ferrocytochrome c + 2 H+ (R00196, EC 1.1.2.3). Catalysed by L-lactate dehydrogenase (cytochrome): GMBLW1_33480.
